One subsystem of Gut microbiome atlas model msp_0325, a genome-scale metabolic model of Ruminococcus sp. UNK.MGS-30 (metagenomic species pangenome msp_0325): 5 reactions.
The model file names no subsystems; reactions are grouped by the subsystem or pathway that their identifiers have in BiGG, VMH, KEGG or MetaCyc, so a group may be only a fragment of its pathway.

- H+ + H2CO3 <=> H2O + CO2 in the cytosol. Carbonic acid hydro-lyase (EC 4.2.1.1), no gene assigned.
- NADH + 2 H+ + Hydroxylamine => H2O + NAD + NH3 in the cytosol. Ammonia:(acceptor) oxidoreductase (EC 1.7.1.10, 1.7.99.1), no gene assigned.
- 2 H2O + R-CN <=> NH3 + Carboxylic acid in the cytosol. Nitrile aminohydrolase (EC 3.5.5.1, 3.5.5.2, 3.5.5.5, 3.5.5.7), no gene assigned.
- ADP + Carbamoylphosphate => ATP + H+ + Carbamate in the cytosol. ATP:carbamate phosphotransferase (EC 2.7.2.2), no gene assigned.
- O2 + FMNH2 + Ethylnitronate => H2O + FMN + Acetaldehyde + Nitrite in the cytosol. ethylnitronate:oxygen 2-oxidoreductase (nitrite-forming) (EC 1.13.12.16), no gene assigned.

Subsystem: Nitrogen metabolism